Model Exported from COBRA Toolbox (bossben/Virginia-iGEM-2019): Glycine and Serine Metabolism
Organism: Escherichia coli str. K-12 substr. MG1655
19 reactions and 21 genes.

1. L-threonine dehydrogenase (THRD), EC 1.1.1.103
   L-Threonine + Nicotinamide adenine dinucleotide -> H+ + L-2-Amino-3-oxobutanoate + Nicotinamide adenine dinucleotide - reduced  (cytoplasm)
   Genes: tdh or yiaY

2. Glycine C-acetyltransferase (GLYAT), EC 2.3.1.29, 2.3.1.37
   Acetyl-CoA + Glycine <-> L-2-Amino-3-oxobutanoate + Coenzyme A  (cytoplasm)
   Genes: kbl

3. Glycerate kinase (GLYCK2), EC 2.7.1.165, 2.7.1.31
   ATP + (R)-Glycerate -> D-Glycerate 2-phosphate + H+ + ADP  (cytoplasm)
   Genes: garK

4. (S)-alpha-hydroxyglutarate dehydrogenase (AHGDx), EC 1.1.1.272, 1.1.1.399, 1.1.1.
   Nicotinamide adenine dinucleotide + (S)-2-Hydroxyglutarate <-> H+ + 2-Oxoglutarate + Nicotinamide adenine dinucleotide - reduced  (cytoplasm)
   Genes: serA

5. (R)-alpha-hydroxyglutarate dehydrogenase (ARHGDx)
   Nicotinamide adenine dinucleotide + (R)-2-Hydroxyglutarate <-> H+ + 2-Oxoglutarate + Nicotinamide adenine dinucleotide - reduced  (cytoplasm)
   Genes: serA

6. Phospho-L-serine phosphatase (periplasmic) (PSP_Lpp), EC 3.1.3.3
   H2O + O-Phospho-L-serine -> L-Serine + Phosphate  (periplasm)
   Genes: aphA or phoA

7. Sarcosine oxidase (SARCOX), EC 1.5.3.1
   O2 + H2O + Sarcosine -> Formaldehyde + Glycine + Hydrogen peroxide  (cytoplasm)
   Genes: solA

8. Glycine hydroxymethyltransferase, reversible (GHMT2r), EC 2.1.2.1
   L-Serine + 5,6,7,8-Tetrahydrofolate <-> 5,10-Methylenetetrahydrofolate + H2O + Glycine  (cytoplasm)
   Genes: glyA

9. 4-hydroxy-L-threonine aldolase (4HTHRA)
   4-Hydroxy-L-threonine <-> Glycine + Glycolaldehyde  (cytoplasm)
   Genes: ltaE

10. N-methyltryptophan oxidase (MTRPOX), EC 1.5.3.2
   O2 + N-Methyltryptophan + H2O -> Formaldehyde + L-Tryptophan + Hydrogen peroxide  (cytoplasm)
   Genes: solA

11. Phosphoglycerate dehydrogenase (PGCD), EC 1.1.1.95
   3-Phospho-D-glycerate + Nicotinamide adenine dinucleotide -> H+ + Nicotinamide adenine dinucleotide - reduced + 3-Phosphohydroxypyruvate  (cytoplasm)
   Genes: serA

12. Phosphoserine transaminase (PSERT), EC 2.6.1.52
   L-Glutamate + 3-Phosphohydroxypyruvate -> 2-Oxoglutarate + O-Phospho-L-serine  (cytoplasm)
   Genes: serC

13. Phosphoserine phosphatase (L-serine) (PSP_L), EC 3.1.3.3
   O-Phospho-L-serine + H2O -> L-Serine + Phosphate  (cytoplasm)
   Genes: serB

14. L-serine deaminase (SERD_L), EC 4.3.1.15, 4.3.1.17, 4.3.1.19
   L-Serine -> Ammonium + Pyruvate  (cytoplasm)
   Genes: tdcG or sdaA or sdaB or tnaA or tdcB

15. L-serine dehydrogenase (LSERDHr), EC 1.1.1.276
   L-Serine + Nicotinamide adenine dinucleotide phosphate <-> H+ + 2-Aminomalonate semialdehyde + Nicotinamide adenine dinucleotide phosphate - reduced  (cytoplasm)
   Genes: ydfG

16. D-serine dehydrogenase (DSERDHr)
   Nicotinamide adenine dinucleotide phosphate + D-Serine <-> H+ + 2-Aminomalonate semialdehyde + Nicotinamide adenine dinucleotide phosphate - reduced  (cytoplasm)
   Genes: ydfG

17. D-serine deaminase (SERD_D), EC 4.3.1.18
   D-Serine -> Ammonium + Pyruvate  (cytoplasm)
   Genes: dsdA

18. S-2-hydroxyglutarate oxidase (SHGO)
   O2 + (S)-2-Hydroxyglutarate -> 2-Oxoglutarate + Hydrogen peroxide  (cytoplasm)
   Genes: lhgD

19. 4-Hydroxy-L-threonine kinase (4HTHRK), EC 2.7.1
   ATP + 4-Hydroxy-L-threonine -> H+ + ADP + O-Phospho-4-hydroxy-L-threonine  (cytoplasm)
   Genes: thrB

Genes: glyA, tdcG, sdaA, sdaB, tnaA, tdcB, tdh, yiaY, kbl, garK, serC, serB, serA, aphA, phoA, solA, dsdA, ydfG, lhgD, thrB, ltaE